Carbon fixation pathways in prokaryotes in Alistipes shahii WAL 8301
Subsystem of Path2Models BMID000000142079, a genome-scale metabolic model of Alistipes shahii WAL 8301. It holds 16 reactions and 26 genes.
The model assigns no subsystems; reactions are grouped by the KEGG pathway of their KEGG reaction, so a group may be only a fragment of its pathway. Arrows are two-way because the pipeline did not curate directions.

1. (R)-Methylmalonyl-CoA CoA-carbonylmutase, EC 5.4.99.2
   succinyl-CoA(5-) <-> (R)-methylmalonyl-CoA(5-)  (intracellular)
   Genes: AL1_29930 or AL1_29940
   KEGG R00833

2. ATP:acetate phosphotransferase, EC 2.7.2.1, 2.7.2.15
   acetyl phosphate(2-) + ADP <-> acetate + ATP  (intracellular)
   Genes: AL1_14100
   KEGG R00315

3. Acetate:CoA ligase (AMP-forming), EC 6.2.1.1
   diphosphate(3-) + AMP + acetyl-CoA(4-) <-> CoA + acetate + ATP  (intracellular)
   Genes: AL1_32270
   KEGG R00235

4. Succinate:(acceptor) oxidoreductase, EC 1.3.5.1, 1.3.99.1
   H(+) + succinate(2-) + FAD <-> H(+) + FADH2 + fumarate(2-)  (intracellular)
   Genes: AL1_31810 or AL1_31820 or AL1_31830
   KEGG R00408

5. (S)-malate hydro-lyase (fumarate-forming), EC 4.2.1.2
   H2O + fumarate(2-) <-> (S)-malate  (intracellular)
   Genes: AL1_22040
   KEGG R01082

6. (S)-malate:NAD+ oxidoreductase, EC 1.1.1.299, 1.1.1.37, 1.1.1.38
   H(+) + NADH(2-) + oxaloacetate <-> NAD(+) + (S)-malate  (intracellular)
   Genes: AL1_22080 or AL1_23160
   KEGG R00342

7. 5-methyltetrahydrofolate:NAD+ oxidoreductase, EC 1.5.1.20
   H(+) + NADH(2-) + (6R)-5,10-methylenetetrahydrofolate <-> 5-methyltetrahydrofolate(2-) + NAD(+)  (intracellular)
   Genes: AL1_25310
   KEGG R07168

8. 5,10-methylenetetrahydrofolate:NADP+ oxidoreductase, EC 1.5.1.5
   (6R)-5,10-methylenetetrahydrofolate + NADP(+) <-> (6R)-5,10-methenyltetrahydrofolate + NADPH  (intracellular)
   Genes: AL1_30700
   KEGG R01220

9. 5,10-Methenyltetrahydrofolate 5-hydrolase (decyclizing), EC 3.5.4.9, 6.3.4.3
   H2O + (6R)-5,10-methenyltetrahydrofolate <-> H(+) + 10-formyltetrahydrofolate(2-)  (intracellular)
   Genes: AL1_30700
   KEGG R01655

10. Formate:tetrahydrofolate ligase (ADP-forming), EC 3.5.4.9, 6.3.4.3
   ATP + formate + (6S)-5,6,7,8-tetrahydrofolate <-> 10-formyltetrahydrofolate(2-) + ADP + phosphate  (intracellular)
   Genes: AL1_04830 or AL1_30730
   KEGG R00943

11. 2-oxoglutarate:ferredoxin oxidoreductase (decarboxylating), EC 1.2.7.3
   2 H(+) + CO(2) + 2 reduced ferredoxin + succinyl-CoA(5-) <-> CoA + 2 oxidized ferredoxin + 2-oxoglutarate  (intracellular)
   Genes: AL1_00900 or AL1_06890 or AL1_06900 or AL1_06910 or AL1_06920 or AL1_07060
   KEGG R01197

12. pyruvate:ferredoxin 2-oxidoreductase (CoA-acetylating), EC 1.2.7.-, 1.2.7.1
   H(+) + CO(2) + reduced ferredoxin + acetyl-CoA(4-) <-> CoA + oxidized ferredoxin + pyruvate  (intracellular)
   Genes: AL1_07060 or AL1_10420 or AL1_13430
   KEGG R01196

13. Pyruvate:carbon-dioxide ligase (ADP-forming), EC 6.4.1.1
   pyruvate + ATP + bicarbonate <-> H(+) + oxaloacetate + ADP + phosphate  (intracellular)
   Genes: AL1_04250
   KEGG R00344

14. phosphate:oxaloacetate carboxy-lyase (adding phosphate;phosphoenolpyruvate-forming), EC 4.1.1.31
   H(+) + oxaloacetate + phosphate <-> CO(2) + H2O + phosphoenolpyruvate  (intracellular)
   Genes: AL1_10680
   KEGG R00345

15. ATP:pyruvate,phosphate phosphotransferase, EC 2.7.9.1
   pyruvate + ATP + phosphate <-> H(+) + diphosphate(3-) + AMP + phosphoenolpyruvate  (intracellular)
   Genes: AL1_13210
   KEGG R00206

16. ATP:pyruvate,water phosphotransferase, EC 2.7.9.2
   H2O + pyruvate + ATP <-> 2 H(+) + AMP + phosphoenolpyruvate + phosphate  (intracellular)
   Genes: AL1_14040
   KEGG R00199